One subsystem of AUG15_reduced_model_CF_WT_P6_Bio143 (LewisLabUCSD/iCHO3K), a genome-scale metabolic model of an organism or community that the file does not name: 3 reactions and 2 genes.

1. C8:0 acylcarnitine transport to mitochondria
   octanoyl carnitine [cytosol] => octanoyl carnitine [mitochondrion]
   Genes: Slc25a20

2. carnitine O-acetyltransferase, EC 2.3.1.7
   acetyl-coa + l-carnitine <=> CoA + o acetylcarnitine c9h17no4  (cytosol)
   Genes: Crat

3. Malonyl carnitine transport into mitochondria
   Malonylcarnitine [cytosol] => Malonylcarnitine [mitochondrion]
   Genes: Slc25a20

Subsystem: CARNITINE SHUTTLE